NT5048 (franciscozorrilla/melanie_screen_GEMs): Folate Metabolism
Organism: an organism or community that the file does not name
14 reactions and 14 genes.
The model file names no subsystems; reactions are grouped by the subsystem or pathway that their identifiers have in BiGG, VMH, KEGG or MetaCyc, so a group may be only a fragment of its pathway.

reaction | equation | compartment | EC | gene rule | PMID
Formate-tetrahydrofolate ligase | ATP + Formate + 5,6,7,8-Tetrahydrofolate -> 10-Formyltetrahydrofolate + ADP + Phosphate | cytosol | 6.3.4.3 | NZ_CP070062_1_155 | -
Methenyltetrahydrofolate cyclohydrolase | H2O + 5,10-Methenyltetrahydrofolate <-> 10-Formyltetrahydrofolate + H+ | cytosol | 3.5.4.9 | NZ_CP070062_1_155 or NZ_CP070062_1_807 or NZ_CP070062_1_808 | -
Glycolaldehyde dehydrogenase | Glycolaldehyde + H2O + NAD+ -> Glycolate + 2 H+ + NADH | cytosol | 1.2.1.21 | NZ_CP070062_1_652 | -
Glycine Cleavage System | Glycine + NAD+ + 5,6,7,8-Tetrahydrofolate -> CO2 + 5,10-Methylenetetrahydrofolate + NADH + Ammonium | cytosol | 2.1.2.10 | NZ_CP070062_1_2761 or (NZ_CP070062_1_2756 and NZ_CP070062_1_2758 and NZ_CP070062_1_2759) | -
Methylenetetrahydrofolate dehydrogenase (NADP) | 5,10-Methylenetetrahydrofolate + NADP+ <-> 5,10-Methenyltetrahydrofolate + NADPH | cytosol | 1.5.1.5 | NZ_CP070062_1_807 | -
Tetrahydrofolate aminomethyltransferase | H2O + 5,10-Methenyltetrahydrofolate -> 5-Formyltetrahydrofolate + H+ | cytosol | 2.1.2.10 | NZ_CP070062_1_2755 | -
5 formethyltetrahydrofolate cyclo ligase | 5-Formyltetrahydrofolate + ATP -> ADP + 5,10-Methenyltetrahydrofolate + Phosphate | cytosol | 6.3.3.2 | NZ_CP070062_1_175 | -
5,10-methylenetetrahydrofolate reductase (NADH) | 2 H+ + 5,10-Methylenetetrahydrofolate + NADH -> 5-Methyltetrahydrofolate + NAD+ | cytosol | 1.5.1.20 | NZ_CP070062_1_3160 | -
5,10-methylenetetrahydrofolate reductase (NADH) | H+ + 5,10-Methylenetetrahydrofolate + NADH -> 5-Methyltetrahydrofolate + NAD+ | cytosol | 1.5.1.20 | NZ_CP070062_1_3160 | -
5 10 methylenetetrahydrofolatereductase  NADPH | 2 H+ + 5,10-Methylenetetrahydrofolate + NADPH -> 5-Methyltetrahydrofolate + NADP+ | cytosol | 1.5.1.20 | NZ_CP070062_1_3160 | -
2-amino-4-hydroxy-6-hydroxymethyldihydropteridine diphosphokinase | ATP + 2 Amino 4 hydroxy 6 hydroxymethyl 7 8 dihydropteridine -> AMP + H+ + 2 Amino 4 hydroxy 6 hydroxymethyl 7 8 dihydropteridine diphosphate C7H8N5O8P2 | cytosol | - | NZ_CP070062_1_2766 | -
Dihydropteroate synthase | 4-Aminobenzoate + 2 Amino 4 hydroxy 6 hydroxymethyl 7 8 dihydropteridine diphosphate C7H8N5O8P2 -> Dihydropteroate + Diphosphate | cytosol | 2.5.1.15 | NZ_CP070062_1_2765 | -
Dihydrofolate reductase | 7,8-Dihydrofolate + NADP+ <-> NADPH + Folate | cytosol | - | NZ_CP070062_1_2994 | -
Folate reductase | NADPH + Folate -> 7,8-Dihydrofolate + NADP+ | cytosol | 1.5.1.3 | NZ_CP070062_1_2994 | -

Genes: NZ_CP070062_1_2994, NZ_CP070062_1_2765, NZ_CP070062_1_175, NZ_CP070062_1_155, NZ_CP070062_1_652, NZ_CP070062_1_2761, NZ_CP070062_1_2756, NZ_CP070062_1_2758, NZ_CP070062_1_2759, NZ_CP070062_1_2766, NZ_CP070062_1_807, NZ_CP070062_1_808, NZ_CP070062_1_3160, NZ_CP070062_1_2755